One subsystem of AGORA 1.03 Acinetobacter calcoaceticus PHEA-2, a genome-scale metabolic model of Acinetobacter calcoaceticus PHEA-2: 18 reactions and 26 genes.

reaction | equation | compartment | EC | gene rule | PMID
ATP phosphoribosyltransferase | ATP + 5-Phospho-alpha-D-ribose 1-diphosphate => Diphosphate + 1-(5-Phosphoribosyl)-ATP | cytosol | 2.4.2.17 | 871585.3.peg.2701 or 871585.3.peg.3529 or 871585.3.peg.425 | -
phosphoribosyl-ATP pyrophosphatase | H2O + 1-(5-Phosphoribosyl)-ATP => H+ + Diphosphate + 1-(5-Phosphoribosyl)-AMP | cytosol | 3.6.1.31 | g.3519.peg.2181 and g.3519.peg.2181 | -
phosphoribosyl-AMP cyclohydrolase | H2O + 1-(5-Phosphoribosyl)-AMP => 1-(5-Phosphoribosyl)-5-[(5-phosphoribosylamino)methylideneamino]imidazole-4-carboxamide | cytosol | 3.5.4.19 | (g.3519.peg.2181 and g.3519.peg.2181) or g.3519.peg.3519 | -
1-(5-phosphoribosyl)-5-[(5-phosphoribosylamino)methylideneamino)imidazole-4-carboxamide isomerase | 1-(5-Phosphoribosyl)-5-[(5-phosphoribosylamino)methylideneamino]imidazole-4-carboxamide <=> 5-[(5-phospho-1-deoxyribulos-1-ylamino)methylideneamino]-1-(5-phosphoribosyl)imidazole-4-carboxamide | cytosol | 5.3.1.16 | g.3519.peg.1454 | -
Imidazole-glycerol-3-phosphate synthase | L-glutamine + 5-[(5-phospho-1-deoxyribulos-1-ylamino)methylideneamino]-1-(5-phosphoribosyl)imidazole-4-carboxamide => 5-Amino-1-(5-Phospho-D-ribosyl)imidazole-4-carboxamide + D-erythro-1-(Imidazol-4-yl)glycerol 3-phosphate + L-glutamate(1-) + H+ | cytosol | 2.4.2.-, 4.1.3.-, 4.3.2. | 871585.3.peg.2698 | -
imidazoleglycerol-phosphate dehydratase | D-erythro-1-(Imidazol-4-yl)glycerol 3-phosphate => H2O + 3-(Imidazol-4-yl)-2-oxopropyl phosphate | cytosol | 4.2.1.19 | 871585.3.peg.2697 | -
Histidinol-phosphate aminotransferase (EC 2.6.1.9) | 2-Oxoglutarate + L-Histidinol phosphate <=> L-glutamate(1-) + 3-(Imidazol-4-yl)-2-oxopropyl phosphate | cytosol | 2.6.1.9 | 871585.3.peg.3531 | -
histidinol-phosphatase | H2O + L-Histidinol phosphate => L-Histidinol + phosphate | cytosol | 3.1.3.15 | - | -
histidinol dehydrogenase | H2O + L-Histidinol + 2 NAD+ => 3 H+ + L-histidine + 2 NADH | cytosol | 1.1.1.23 | 871585.3.peg.3251 or 871585.3.peg.3530 | -
Histidase | L-histidine => Ammonium + Urocanate | cytosol | - | g.3519.peg.2241 | -
Urocanase | H2O + Urocanate => 4-Imidazolone-5-propanoate | cytosol | 4.2.1.49 | g.3519.peg.2613 | -
Imidazolonepropionase | 4-Imidazolone-5-propanoate + H2O => N-Formimidoyl-L-glutamate + H+ | cytosol | 3.5.2, 3.5.2.7 | g.3519.peg.2053 | -
formimidoylglutamase | N-Formimidoyl-L-glutamate + H2O + H+ => Formamide + L-glutamate(1-) | cytosol | 3.5.3.8 | g.3519.peg.2885 or g.3519.peg.892 | -
Glutamate Formimidoyltransferase | N-Formimidoyl-L-glutamate + H+ + 5,6,7,8-Tetrahydrofolate => 5-Formiminotetrahydrofolate + L-glutamate(1-) | cytosol | 2.1.2.5, 4.3.1.4 | - | -
Histidine Decarboxylase | H+ + L-histidine => CO2 + histamium | cytosol | 4.1.1.22, 4.1.1.28 | (g.3519.peg.629 or g.3519.peg.752) or g.3519.peg.2793 | -
L-histidinol:NAD+ oxidoreductase | L-Histidinol + NAD+ <=> H+ + L-Histidinal + NADH | cytosol | - | g.3519.peg.2990 or g.3519.peg.2990 | -
L-histidinal:NAD+ oxidoreductase | H2O + L-Histidinal + NAD+ => 2 H+ + L-histidine + NADH | cytosol | - | g.3519.peg.2990 or g.3519.peg.2990 | -
Imidazole Acetaldeyde Dehydrogenase | H2O + imidazole-4-acetaldehyde + NAD+ => 2 H+ + imidazol-4-ylacetate + NADH | cytosol | 1.2.1.3 | g.3519.peg.2048 or g.3519.peg.990 or g.3519.peg.1698 or g.3519.peg.1479 or g.3519.peg.715 or g.3519.peg.3340 | -

Subsystem: Histidine metabolism